Nitrogen metabolism in Desulfurivibrio alkaliphilus (strain DSM 19089 / UNIQEM U267 / AHT2)
Subsystem of Path2Models BMID000000141199, a genome-scale metabolic model of Desulfurivibrio alkaliphilus (strain DSM 19089 / UNIQEM U267 / AHT2). It holds 16 reactions and 31 genes.
The model assigns no subsystems; reactions are grouped by the KEGG pathway of their KEGG reaction, so a group may be only a fragment of its pathway. Arrows are two-way because the pipeline did not curate directions.

- H(+) + L-glutamine zwitterion + ADP + phosphate <=> NH4(+) + ATP + L-glutamate in the intracellular. L-Glutamate:ammonia ligase (ADP-forming) (EC 6.3.1.2), encoded by DaAHT2_0173 or MetaCyc_GHTX_177_MONOMER.
- H(+) + 2-oxoglutarate + L-glutamine zwitterion + NADPH <=> NADP(+) + 2 L-glutamate in the intracellular. L-Glutamate:NADP+ oxidoreductase (transaminating) (EC 1.4.1.13), encoded by DaAHT2_0123 or DaAHT2_1893 or DaAHT2_0099 or DaAHT2_0126 or DaAHT2_0356 or DaAHT2_0190 or DaAHT2_1753 or DaAHT2_2482.
- H(+) + NADH(2-) + 2-oxoglutarate + L-glutamine zwitterion <=> NAD(+) + 2 L-glutamate in the intracellular. L-glutamate:NAD+ oxidoreductase (transaminating) (EC 1.4.1.14), encoded by DaAHT2_0123 or DaAHT2_1893 or DaAHT2_0099 or DaAHT2_0126 or DaAHT2_0356 or DaAHT2_0190 or DaAHT2_1753 or DaAHT2_2482.
- H2O + NADP(+) + L-glutamate <=> H(+) + NH4(+) + 2-oxoglutarate + NADPH in the intracellular. L-Glutamate:NADP+ oxidoreductase (deaminating) (EC 1.4.1.13, 1.4.1.2, 1.4.1.3, 1.4.1.4), encoded by DaAHT2_0126 or DaAHT2_0099 or DaAHT2_0123 or DaAHT2_0356 or DaAHT2_1893 or MetaCyc_GHTX_130_MONOMER.
- H2O + NAD(+) + L-glutamate <=> H(+) + NADH(2-) + NH4(+) + 2-oxoglutarate in the intracellular. L-glutamate:NAD+ oxidoreductase (deaminating) (EC 1.4.1.2, 1.4.1.3, 1.4.1.4), encoded by DaAHT2_0126 or DaAHT2_0099 or DaAHT2_0123 or DaAHT2_0356 or DaAHT2_1893.
- 2 H(+) + 2 reduced ferredoxin + 2-oxoglutarate + L-glutamine zwitterion <=> 2 oxidized ferredoxin + 2 L-glutamate in the intracellular. L-glutamate:ferredoxin oxidoreductase (transaminating) (EC 1.4.7.1), encoded by MetaCyc_GHTX_127_MONOMER.
- 8 H(+) + 8 reduced ferredoxin + 16 H2O + 16 ATP + dinitrogen <=> 2 NH4(+) + 8 oxidized ferredoxin + 16 ADP + 16 phosphate + H2 in the intracellular. reduced ferredoxin:dinitrogen oxidoreductase (ATP-hydrolysing) (EC 1.18.6.1), encoded by DaAHT2_2455 or DaAHT2_2458 or DaAHT2_2459 or MetaCyc_GHTX_2506_MONOMER or MetaCyc_GHTX_2509_MONOMER or MetaCyc_GHTX_2510_MONOMER or MetaCyc_GHTX_2527_MONOMER.
- nitrite + 2 oxidized ferredoxin + H2O <=> 2 reduced ferredoxin + nitrate in the intracellular. nitrite:ferredoxin oxidoreductase (EC 1.7.7.2), encoded by DaAHT2_1907 or MetaCyc_GHTX_2348_MONOMER.
- nitrite + H2O + an oxidized electron acceptor <=> nitrate + AH2 in the intracellular. nitrite:acceptor oxidoreductase (EC 1.7.99.4), encoded by DaAHT2_1907 or MetaCyc_GHTX_2348_MONOMER or MetaCyc_GHTX_1419_MONOMER or MetaCyc_GHTX_1948_MONOMER.
- H(+) + NADH(2-) + nitrate <=> nitrite + H2O + NAD(+) in the intracellular. nitrite:NAD+ oxidoreductase (EC 1.17.3.2, 1.7.1.1, 1.7.1.2), encoded by DaAHT2_1907.
- H(+) + nitrate + NADPH <=> nitrite + H2O + NADP(+) in the intracellular. nitrite:NADP+ oxidoreductase (EC 1.7.1.1, 1.7.1.2, 1.7.1.3), encoded by DaAHT2_1907 or MetaCyc_GHTX_2348_MONOMER.
- 5 H(+) + nitrite + 3 NADPH <=> NH4(+) + 2 H2O + 3 NADP(+) in the intracellular. Nitrite reductase (NAD(P)H) (EC 1.7.1.4), encoded by MetaCyc_GHTX_18_MONOMER.
- H2O + ATP + 6 a reduced flavodoxin + dinitrogen <=> 2 NH4(+) + 6 an oxidized flavodoxin + ADP + phosphate in the intracellular. Reduced flavodoxin:dinitrogen oxidoreductase (ATP-hydrolysing) (EC 1.19.6.1), encoded by DaAHT2_2455 or DaAHT2_2458 or DaAHT2_2459.
- 3 H(+) + carbamoyl phosphate(2-) + 2 ADP + phosphate <=> CO(2) + NH4(+) + H2O + 2 ATP in the intracellular. Carbon-dioxide:ammonia ligase (ADP-forming,carbamate-phosphorylating) (EC 6.3.4.16), encoded by MetaCyc_GHTX_923_MONOMER or MetaCyc_GHTX_924_MONOMER.
- H(+) + bicarbonate <=> CO(2) + H2O in the intracellular. carbonate hydro-lyase (carbon-dioxide-forming) (EC 1.6.5.4, 4.2.1.1), encoded by DaAHT2_0056 or MetaCyc_GHTX_59_MONOMER.
- 2 H2O + a nitrile <=> NH4(+) + fatty acid anion in the intracellular. Nitrile aminohydrolase (EC 3.5.5.1, 3.5.5.2, 3.5.5.5, 3.5.5.7), encoded by MetaCyc_GHTX_507_MONOMER or MetaCyc_GHTX_2027_MONOMER or MetaCyc_GHTX_2627_MONOMER.

Genes: DaAHT2_0123, DaAHT2_1893, DaAHT2_0099, DaAHT2_0126, DaAHT2_0356, DaAHT2_0190, DaAHT2_1753, DaAHT2_2482, MetaCyc_GHTX_130_MONOMER, DaAHT2_0173, MetaCyc_GHTX_177_MONOMER, DaAHT2_1907, MetaCyc_GHTX_2348_MONOMER, MetaCyc_GHTX_1419_MONOMER, MetaCyc_GHTX_1948_MONOMER, DaAHT2_2455, DaAHT2_2458, DaAHT2_2459, MetaCyc_GHTX_2506_MONOMER, MetaCyc_GHTX_2509_MONOMER, MetaCyc_GHTX_2510_MONOMER, MetaCyc_GHTX_2527_MONOMER, DaAHT2_0056, MetaCyc_GHTX_59_MONOMER, MetaCyc_GHTX_923_MONOMER, MetaCyc_GHTX_924_MONOMER, MetaCyc_GHTX_18_MONOMER, MetaCyc_GHTX_127_MONOMER, MetaCyc_GHTX_507_MONOMER, MetaCyc_GHTX_2027_MONOMER, MetaCyc_GHTX_2627_MONOMER